# Cardiolipin Biosynthesis CL(18:0/16:1(9Z)/14:0/18:0) (SMP0289565)

Organism: Mus musculus
Category: Metabolite Pathway / Metabolic

## Description
Cardiolipin (CL) is an important component of the inner mitochondrial membrane where it constitutes about 20% of the total lipid composition. It is essential for the optimal function of numerous enzymes that are involved in mitochondrial energy metabolism (Wikipedia). Cardiolipin biosynthesis occurs mainly in the mitochondria, but there also exists an alternative synthesis route for CDP-diacylglycerol that takes place in the endoplasmic reticulum. This second route may supplement this pathway. All membrane-localized enzymes are coloured dark green in the image. First, dihydroxyacetone phosphate (or glycerone phosphate) from glycolysis is used by the cytosolic enzyme glycerol-3-phosphate dehydrogenase [NAD(+)] to synthesize sn-glycerol 3-phosphate. Second, the mitochondrial outer membrane enzyme glycerol-3-phosphate acyltransferase esterifies an acyl-group to the sn-1 position of sn-glycerol 3-phosphate to form 1-acyl-sn-glycerol 3-phosphate (lysophosphatidic acid or LPA). Third, the enzyme 1-acyl-sn-glycerol-3-phosphate acyltransferase converts LPA into phosphatidic acid (PA or 1,2-diacyl-sn-glycerol 3-phosphate) by esterifying an acyl-group to the sn-2 position of the glycerol backbone. PA is then transferred to the inner mitochondrial membrane to continue cardiolipin synthesis. Fourth, magnesium-dependent phosphatidate cytidylyltransferase catalyzes the conversion of PA into CDP-diacylglycerol. Fifth, CDP-diacylglycerol--glycerol-3-phosphate 3-phosphatidyltransferase synthesizes phosphatidylglycerophosphate (PGP). Sixth, phosphatidylglycerophosphatase and protein-tyrosine phosphatase dephosphorylates PGP to form phosphatidylglycerol (PG). Last, cardiolipin synthase catalyzes the synthesis of cardiolipin by transferring a phosphatidyl group from a second CDP-diacylglycerol to PG. It requires a divalent metal cation cofactor.

## References
PMID 3027100, PMID 3755721, PMID 3015943, PMID 1721057, PMID 16682971, PMID 16141072